KBase model GCF_000019285.1, a genome-scale metabolic model of Francisella philomiragia subsp. philomiragia ATCC 25017: subsystems with one or two reactions
The model file names no subsystems; reactions are grouped by the subsystem or pathway that their identifiers have in BiGG, VMH, KEGG or MetaCyc, so a group may be only a fragment of its pathway.

1. Isochorismate pyruvate-hydrolase, EC 3.3.2.1
   H2O + Isochorismate => Pyruvate + 2,3-Dihydroxy-2,3-dihydrobenzoate  (cytosol)
   Genes: FPHI_RS07860
Subsystem: Biosynthesis of siderophore group nonribosomal peptides

1. Lactose galactohydrolase, EC 3.2.1.108, 3.2.1.23
   H2O + LACT <=> D-Glucose + Galactose  (cytosol)
   Genes: FPHI_RS01540
2. Amylomaltase (maltohexaose), EC 2.4.1.25
   Maltose + Maltohexaose <=> D-Glucose + Maltoheptaose  (cytosol)
   Genes: FPHI_RS01605
Subsystem: Alternate Carbon Metabolism

1. D-arabinose-5-phosphate aldose-ketose-isomerase, EC 5.3.1.13
   D-Arabinose5-phosphate <=> D-Ribulose5-phosphate  (cytosol)
   Genes: FPHI_RS07625
Subsystem: superpathway of (Kdo)2-lipid A biosynthesis

1. diphosphate phosphohydrolase, EC 3.6.1.1
   H2O + PPi => 2 Phosphate + H+  (cytosol)
   Genes: FPHI_RS08860
Subsystem: (aminomethyl)phosphonate degradation

1. L-Serine hydro-lyase (adding homocysteine), EC 4.2.1.22
   L-Serine + Homocysteine <=> H2O + Cystathionine  (cytosol)
   Genes: FPHI_RS07185
Subsystem: Methionine Metabolism

1. O3-acetyl-L-serine:thiosulfate 2-amino-2-carboxyethyltransferase (reducing, L-cysteine-forming), EC 2.5.1.47, 2.5.1.49
   H2S2O3 + O-Acetyl-L-serine + trdrd => Acetate + H+ + Sulfite + L-Cysteine + trdox  (cytosol)
   Genes: FPHI_RS03075
Subsystem: Cysteine Metabolism

1. ATP:acetate phosphotransferase, EC 2.7.2.1, 2.7.2.15
   ATP + Acetate <=> ADP + Acetylphosphate  (cytosol)
   Genes: FPHI_RS03595
2. acetyl-CoA:phosphate acetyltransferase, EC 2.3.1.8
   Phosphate + Acetyl-CoA <=> CoA + Acetylphosphate  (cytosol)
   Genes: FPHI_RS03590
Subsystem: Taurine and hypotaurine metabolism

1. H2Ot5
   H2O [cytosol] => H2O [extracellular space]
2. L-lysine transport out via proton antiport reversible
   L-Lysine [cytosol] + H+ [extracellular space] <=> L-Lysine [extracellular space] + H+ [cytosol]
   Genes: FPHI_RS00710
Subsystem: Transport, Vacuolar

1. 1D-myo-Inositol 1-phosphate phosphohydrolase, EC 3.1.3.25
   H2O + Inositol 1-phosphate => Phosphate + L-Inositol  (cytosol)
   Genes: FPHI_RS06970
2. 1D-myo-Inositol 4-phosphate phosphohydrolase, EC 3.1.3.25
   H2O + Inositol 4-phosphate => Phosphate + L-Inositol  (cytosol)
   Genes: FPHI_RS06970
Subsystem: Inositol phosphate metabolism

1. dihydroorotic acid (menaquinone-8), EC 1.3.3.1
   S-Dihydroorotate + Menaquinone 8 => Orotate + Menaquinol 8  (cytosol)
   Genes: FPHI_RS03995
Subsystem: Purine and Pyrimidine Biosynthesis

1. D-Fructose-1,6-bisphosphate 1-phosphohydrolase, EC 3.1.3.11
   H2O + D-fructose-1,6-bisphosphate => Phosphate + D-fructose-6-phosphate  (cytosol)
   Genes: FPHI_RS02690
2. D-fructose-1,6-bisphosphate D-glyceraldehyde-3-phosphate-lyase (glycerone-phosphate-forming), EC 4.1.2.13
   D-fructose-1,6-bisphosphate <=> Glycerone-phosphate + Glyceraldehyde3-phosphate  (cytosol)
   Genes: FPHI_RS07055
Subsystem: Methane metabolism

1. (5-Glutamyl)-peptide:amino-acid 5-glutamyltransferase, EC 2.3.2.2
   L-Glutamate + L-3-Cyanoalanine <=> H2O + gamma-Glutamyl-beta-cyanoalanine  (cytosol)
   Genes: FPHI_RS00235
Subsystem: Cyanoamino acid metabolism

1. NMN permease
   Nicotinamide ribonucleotide [extracellular space] <=> Nicotinamide ribonucleotide [cytosol]
   Genes: FPHI_RS04495 and FPHI_RS03265 and FPHI_RS01105 and FPHI_RS04455
2. Potassium uptake, EC 1.A.1.-.-
   K+ [extracellular space] <=> K+ [cytosol]
   Genes: FPHI_RS05365
Subsystem: Transport, Outer Membrane Porin

1. glycerol transport in/out via diffusion reversible
   Glycerol [cytosol] <=> Glycerol [extracellular space]
   Genes: FPHI_RS05355
Subsystem: glycerol degradation I

1. trans-hexaprenyltranstransferase, EC 2.5.1.-, 2.5.1.30
   Isopentenyldiphosphate + all-trans-Hexaprenyl diphosphate => PPi + H+ + all-trans-Heptaprenyl diphosphate  (cytosol)
   Genes: FPHI_RS08790
Subsystem: Teichoic acid biosynthesis

1. acyl-CoA:sn-glycerol-3-phosphate 1-O-acyltransferase, EC 2.3.1.15
   Glycerol-3-phosphate + strcoa => CoA + 1-octadecanoyl-sn-glycerol 3-phosphate  (cytosol)
   Genes: FPHI_RS07020 and FPHI_RS07830
Subsystem: superpathway of phospholipid biosynthesis I (bacteria)

1. Sedoheptulose 1,7-bisphosphate D-glyceraldehyde-3-phosphate-lyase, EC 4.1.2.-, 4.1.2.13
   Sedoheptulose 1,7-bisphosphate <=> Glycerone-phosphate + D-Erythrose4-phosphate  (cytosol)
   Genes: FPHI_RS07055
2. D-Fructose 6-phosphate:D-glyceraldehyde-3-phosphate glycolaldehyde transferase, EC 2.2.1.1
   D-fructose-6-phosphate + Glyceraldehyde3-phosphate <=> D-Xylulose5-phosphate + D-Erythrose4-phosphate  (cytosol)
   Genes: FPHI_RS07035
Subsystem: Carbon fixation in photosynthetic organisms

1. Acylamide aminohydrolase, EC 3.5.1.4
   H2O + Benzamide => NH3 + Benzoate  (cytosol)
   Genes: FPHI_RS06750
Subsystem: Aminobenzoate degradation

1. UTP:alpha-D-glucose-1-phosphate uridylyltransferase, EC 2.7.7.9
   UTP + Glucose-1-phosphate <=> PPi + UDP-glucose  (cytosol)
   Genes: FPHI_RS09725
Subsystem: Pentose and glucuronate interconversions

1. ATP:lipoate adenylyltransferase, EC 2.7.7.63
   ATP + Lipoate <=> PPi + Lipoyl-AMP  (cytosol)
   Genes: FPHI_RS08280
Subsystem: Lipoic acid metabolism

1. Superoxide:superoxide oxidoreductase, EC 1.15.1.1
   2 H+ + 2 O2- => O2 + H2O2  (cytosol)
   Genes: FPHI_RS04990 or FPHI_RS02195
Subsystem: superoxide radicals degradation

1. GTP 7,8-8,9-dihydrolase, EC 3.5.4.16
   H2O + GTP => Formate + H+ + 7,8-Dihydroneopterin 3'-triphosphate  (cytosol)
   Genes: FPHI_RS09235
2. 1,4-dihydroxy-2-naphthoate octaprenyltransferase, EC 2.5.1.74
   1-4-Dihydroxy-2-naphthoate + Farnesylfarnesylgeraniol => CO2 + PPi + 2-Demethylmenaquinol 8  (cytosol)
Subsystem: superpathway of chorismate metabolism

1. fumarate reductase, EC 1.3.99.1
   Fumarate + Menaquinol 8 <=> Succinate + Menaquinone 8  (cytosol)
   Genes: FPHI_RS05020 or (FPHI_RS05010 and FPHI_RS05015) or (FPHI_RS05025 and FPHI_RS05020)
2. fumarate reductase, EC 1.3.99.1
   Fumarate + 2-Demethylmenaquinol 8 <=> Succinate + 2-Demethylmenaquinone 8  (cytosol)
   Genes: FPHI_RS05020 or (FPHI_RS05010 and FPHI_RS05015) or (FPHI_RS05025 and FPHI_RS05020)
Subsystem: Citric Acid Cycle

1. NADH dehydrogenase (ubiquinone-8 & 3.5 protons), EC 1.6.5.3
   NADH [cytosol] + 4.5 H+ [cytosol] + Ubiquinone-8 [cytosol] <=> NAD [cytosol] + 3.5 H+ [extracellular space] + Ubiquinol-8 [cytosol]
   Genes: FPHI_RS04835 and FPHI_RS04820 and FPHI_RS04865 and FPHI_RS04845 and FPHI_RS04830 and FPHI_RS04800 and FPHI_RS04805 and FPHI_RS04855 and FPHI_RS04810 and FPHI_RS04860 and FPHI_RS04825 and FPHI_RS04840 and FPHI_RS04815 and FPHI_RS04850
Subsystem: Oxidoreduction of electron transfer metabolites

1. Farnesyl diphosphate:Isopentenyl diphosphate farnesyl cistransferase, EC 2.5.1.-
   Isopentenyldiphosphate + Farnesyldiphosphate => PPi + H+ + trans,trans,cis-Geranylgeranyl diphosphate  (cytosol)
   Genes: FPHI_RS03045
Subsystem: rubber biosynthesis

1. acyl-CoA dehydrogenase (hexadecanoyl-CoA)
   NADH + H+ + (2E)-Hexadecenoyl-CoA => NAD + Palmitoyl-CoA  (cytosol)
   Genes: FPHI_RS06420
Subsystem: Lipids

1. F(1)-ATPase, EC 3.6.3.14, 7.1.2.2
   ADP [cytosol] + Phosphate [cytosol] + 4 H+ [extracellular space] <=> H2O [cytosol] + ATP [cytosol] + 3 H+ [cytosol]
   Genes: FPHI_RS04960 and FPHI_RS04965 and FPHI_RS04970 and FPHI_RS04975 and FPHI_RS04955
Subsystem: ATP biosynthesis

1. alanine racemase, EC 5.1.1.1
   L-Alanine <=> D-Alanine  (cytosol)
   Genes: FPHI_RS02605 and FPHI_RS00645
2. D-AlanineD-Alanine ligase (ADP-forming), EC 6.3.2.4
   ATP + 2 D-Alanine => ADP + Phosphate + H+ + Ala-Ala  (cytosol)
Subsystem: D-Alanine metabolism

1. Acetoacetate:CoA ligase (AMP-forming), EC 6.2.1.16
   ATP + CoA + Acetoacetate => PPi + AMP + H+ + Acetoacetyl-CoA  (cytosol)
   Genes: FPHI_RS07350 and FPHI_RS06425
Subsystem: Butanoate metabolism

1. geranylgeranyl-diphosphate:isopentenyl-diphosphate transtransferase, EC 2.5.1.81
   Isopentenyldiphosphate + Geranylgeranyl diphosphate => PPi + H+ + pendp  (cytosol)
   Genes: FPHI_RS08790
Subsystem: ophiobolin F biosynthesis

1. (R)-3-Hydroxybutanoate:NAD+ oxidoreductase, EC 1.1.1.30
   NAD + (R)-3-Hydroxybutanoate <=> NADH + H+ + Acetoacetate  (cytosol)
   Genes: FPHI_RS09350
Subsystem: Synthesis and degradation of ketone bodies

1. fumarate reductase complex (i.e. FRD, involved in anaerobic respiration, repressed in aerobic respiration), EC 1.3.5.1, 1.3.99.1
   Succinate + Ubiquinone-8 <=> Fumarate + Ubiquinol-8  (cytosol)
   Genes: FPHI_RS05020 or (FPHI_RS05010 and FPHI_RS05015) or (FPHI_RS05025 and FPHI_RS05020)
Subsystem: aerobic respiration I (cytochrome c)

1. PPTT, EC 2.5.1.-, 2.5.1.33
   Isopentenyldiphosphate + pendp => PPi + H+ + all-trans-Hexaprenyl diphosphate  (cytosol)
   Genes: FPHI_RS08790
Subsystem: Quinone Biosynthesis

1. ATP:glycerol 3-phosphotransferase, EC 2.7.1.30
   ATP + Glycerol <=> ADP + H+ + Glycerol-3-phosphate  (cytosol)
   Genes: FPHI_RS05345
Subsystem: Glycerolipid metabolism

1. trans-2-hexenoyl-CoA  reductase (NAD+), EC 1.3.1.44
   NADH + H+ + (2E)-Hexenoyl-CoA => NAD + Hexanoyl-CoA  (cytosol)
   Genes: FPHI_RS06420
Subsystem: pyruvate fermentation to hexanol (engineered)

1. acyl-coenzyme A ligase, EC 6.2.1.3
   ATP + CoA + ocdca => PPi + AMP + H+ + strcoa  (cytosol)
   Genes: FPHI_RS07350 and FPHI_RS06425
2. acyl-coenzyme A ligase, EC 6.2.1.3
   ATP + CoA + Myristic acid => PPi + AMP + H+ + Myristoyl-CoA  (cytosol)
   Genes: FPHI_RS07350 and FPHI_RS06425
Subsystem: long-chain fatty acid activation

1. 3-Hydroxy-2-methylpropanoate:NAD+ oxidoreductase, EC 1.1.1.31
   NAD + 3-Hydroxyisobutyrate <=> NADH + H+ + 3-Oxo-2-methylpropanoate  (cytosol)
   Genes: FPHI_RS06415
2. 3-isopropylmalate dehydrogenase
   NAD + 2-Isopropylmalate => NADH + CO2 + 4MOP  (cytosol)
Subsystem: Valine, leucine, and isoleucine metabolism

1. Succinate:(acceptor) oxidoreductase, EC 1.3.99.1
   Fumarate + FADH2 => FAD + Succinate + H+  (cytosol)
   Genes: FPHI_RS05010 or FPHI_RS05015 or (FPHI_RS05025 and FPHI_RS05020)
Subsystem: Carbon fixation pathways in prokaryotes

1. 2-Oxoglutarate dehydrogenase complex, EC 1.2.1.M9, 1.2.4.2, 1.8.1.4
   NAD + CoA + 2-Oxoglutarate <=> NADH + CO2 + Succinyl-CoA  (cytosol)
   Genes: FPHI_RS05030 or FPHI_RS05035
Subsystem: superpathway of cytosolic glycolysis (plants), pyruvate dehydrogenase and TCA cycle

1. potassium transport out via proton antiport, EC 2.A.37.-.-
   H+ [extracellular space] + K+ [cytosol] <=> H+ [cytosol] + K+ [extracellular space]
   Genes: FPHI_RS02735 or FPHI_RS09135
Subsystem: Channel-type facilitator

1. AMID5, EC 3.5.1.4
   H2O + Acrylamide => NH3 + Acrylate  (cytosol)
   Genes: FPHI_RS06750
Subsystem: Styrene degradation

1. adenylate kinase (Inorganic triphosphate)
   AMP + Triphosphate <=> ADP + PPi  (cytosol)
   Genes: FPHI_RS00040
Subsystem: Nucleotide Metabolism

1. (S)-dihydroorotate:quinone oxidoreductase, EC 1.3.3.1, 1.3.5.2
   S-Dihydroorotate + Ubiquinone-8 => Orotate + Ubiquinol-8  (cytosol)
   Genes: FPHI_RS03995
Subsystem: superpathway of histidine, purine, and pyrimidine biosynthesis

1. Indole-3-acetamide amidohydrolase, EC 3.5.1.4
   H2O + Indole-3-acetamide => NH3 + Indoleacetate  (cytosol)
   Genes: FPHI_RS06750
Subsystem: Tryptophan metabolism

1. pyruvate carboxy-lyase (acetaldehyde-forming), EC 4.1.1.1
   Pyruvate + H+ <=> CO2 + Acetaldehyde  (cytosol)
   Genes: FPHI_RS03645 and FPHI_RS08300
Subsystem: pyruvate fermentation to ethanol II

1. S-adenosyl-L-methionine:(E)-prop-1-ene-1,2,3-tricarboxylate 2'-O-methyltransferase, EC 2.1.1.144
   S-Adenosyl-L-methionine + trans-Aconitate <=> S-Adenosyl-homocysteine + (E)-3-(Methoxycarbonyl)pent-2-enedioate  (cytosol)
   Genes: FPHI_RS07580
Subsystem: Alternate Carbon

1. glycinamide ribonucleotide transformylase, EC 2.1.2.-
   ATP + Formate + GAR => ADP + Phosphate + H+ + N-Formyl-GAR  (cytosol)
   Genes: FPHI_RS04440
Subsystem: superpathway of purine nucleotides de novo biosynthesis II

1. fatty-acid--CoA ligase (octadecenoate)
   ATP + CoA + octadecenoate => PPi + AMP + Octadecenoyl-CoA  (cytosol)
   Genes: FPHI_RS07350 and FPHI_RS06425
Subsystem: Fatty acid activation

1. diaminopimelate dehydrogenase
   NADPH + NH3 + 2 H+ + tetrahydrodipicolinate => NADP + meso-2,6-Diaminopimelate  (cytosol)
Subsystem: Threonine and Lysine Metabolism

1. (S)-3-methyl-2-oxopentanoate:NAD+ 2-oxidoreductase (CoA-methylbutanoylating), EC 1.2.1.-, 1.2.1.25
   NAD + CoA + 3MOP => NADH + CO2 + 2-Methylbutyryl-CoA  (cytosol)
Subsystem: L-isoleucine degradation I

1. heptosyltransferase I (LPS core synthesis), EC 2.4.-.-
   3 H+ + kdo2-lipid a + ADP-L-glycero-D-manno-heptose => ADP + heptosyl-kdo2-lipidA  (cytosol)
2. heptosyltransferase II (LPS core synthesis), EC 2.-.-.-
   ADP-L-glycero-D-manno-heptose + heptosyl-kdo2-lipidA => ADP + heptosyl-heptosyl-kdo2-lipidA  (cytosol)
Subsystem: Lipid A-core biosynthesis (E. coli K-12)

1. 4-Hydroxybenzaldehyde:NADP+ oxidoreductase, EC 1.2.1.7
   H2O + NADP + p-Hydroxybenzaldehyde => NADPH + 2 H+ + 4-Hydroxybenzoate  (cytosol)
Subsystem: Toluene degradation

1. 4-methyl-2-oxopentanoate:NAD+ oxidoreductase (CoA-mehtylpropanoylating), EC 1.2.1.25
   NAD + CoA + 4MOP => NADH + CO2 + Isovaleryl-CoA  (cytosol)
Subsystem: L-leucine degradation I

1. b-ketoacyl synthetase (n-C18:1)
   15 NADPH + Acetyl-CoA + 22 H+ + 8 Malonyl-CoA => 7 H2O + 15 NADP + 9 CoA + 8 CO2 + octadecenoate  (cytosol)
Subsystem: Fatty acid synthesis

1. L-Aspartate-4-semialdehyde hydro-lyase (adding pyruvate and cyclizing), EC 4.2.1.52
   Pyruvate + L-Aspartate4-semialdehyde => 2 H2O + H+ + Dihydrodipicolinate  (cytosol)
Subsystem: L-lysine biosynthesis I